Pathway: Metabolic pathways - Osmerus eperlanus (European smelt) (part 9 of 12)
KEGG pathway oep01100
Organism: Osmerus eperlanus (European smelt) (Eukaryotes > Animals > Fishes > other Teleostei)
Derived from the reference map by orthology, which does not show that the pathway is active here.

Further reactions:
* N(omega)-Hydroxyarginine <=> Nitric oxide. NADPH + 2 N(omega)-Hydroxyarginine + 2 Oxygen + H+ <=> NADP+ + 2 Nitric oxide + 2 L-Citrulline + 2 H2O (R00111, EC 1.14.13.39). Catalysed by nitric-oxide synthase, brain: nos1; nitric-oxide synthase, inducible: nos2b, 134031751.
* 4-Guanidinobutanoate <=> 4-Aminobutanoate. L-Arginine + 4-Aminobutanoate <=> L-Ornithine + 4-Guanidinobutanoate (R01989, EC 2.1.4.1). Catalysed by glycine amidinotransferase: gatm.
* 4-Aminobutanoate <=> Homocarnosine. Homocarnosine + H2O <=> 4-Aminobutanoate + L-Histidine (R01992, EC 3.4.13.18, 3.4.13.20). Catalysed by beta-Ala-His dipeptidase: 134023196; cytosolic nonspecific dipeptidase: cndp2.
* 4-Guanidinobutanoate <=> 4-Aminobutanoate. 4-Guanidinobutanoate + H2O <=> 4-Aminobutanoate + Urea (R01990, EC 3.5.3.7). Catalysed by taurocyamine/4-guanidinobutanoate/3-guanidinopropanoate hydrolase: agmat (134018722).
* D-Arginine <=> 5-Guanidino-2-oxopentanoate. D-Arginine + H2O + Oxygen <=> 5-Guanidino-2-oxopentanoate + Ammonia + Hydrogen peroxide (R02923, EC 1.4.3.3). Catalysed by D-amino-acid oxidase: 134012175.
* L-Citrulline <=> L-Arginine. 2 L-Arginine + 4 Oxygen + 3 NADPH + 3 H+ <=> 2 Nitric oxide + 2 L-Citrulline + 3 NADP+ + 4 H2O (R00557, EC 1.14.13.39). Catalysed by nitric-oxide synthase, brain: nos1; nitric-oxide synthase, inducible: nos2b, 134031751.
* Pyridoxal phosphate <=> Pyridoxamine phosphate. Pyridoxamine phosphate + H2O + Oxygen <=> Pyridoxal phosphate + Ammonia + Hydrogen peroxide (R00277, EC 1.4.3.5). Catalysed by pyridoxamine 5'-phosphate oxidase: pnpo.
* Pyridoxamine phosphate <=> Pyridoxamine. ATP + Pyridoxamine <=> ADP + Pyridoxamine phosphate (R02493, EC 2.7.1.35). Catalysed by pyridoxine kinase: pdxkb, 134017547.
* Pyridoxamine phosphate <=> Pyridoxamine. Pyridoxamine + Orthophosphate <=> Pyridoxamine phosphate + H2O (R02494, EC 3.1.3.74). Catalysed by pyridoxal phosphatase: 134014931, pdxp; pyridoxal phosphate phosphatase PHOSPHO2: phospho2.
* D-Gluconic acid <=> D-Glucono-1,5-lactone. D-Glucono-1,5-lactone + H2O <=> D-Gluconic acid (R01519, EC 3.1.1.17). Catalysed by gluconolactonase: rgn.
* D-Gluconic acid <=> 6-Phospho-D-gluconate. ATP + D-Gluconic acid <=> ADP + 6-Phospho-D-gluconate (R01737, EC 2.7.1.12). Catalysed by gluconokinase: 134014999.
* Tryptamine <=> Indole-3-acetaldehyde. Tryptamine + H2O + Oxygen <=> Indole-3-acetaldehyde + Ammonia + Hydrogen peroxide (R02173, EC 1.4.3.22, 1.4.3.4). Catalysed by monoamine oxidase: maoa, si:ch211-127i16.2; diamine oxidase: aoc1 (134034749).
* Pregnenolone <=> 3beta-Hydroxypregn-5-en-20-one sulfate. Pregnenolone + Sulfate <=> 3beta-Hydroxypregn-5-en-20-one sulfate + H2O (R08942, EC 3.1.6.2). Catalysed by steryl-sulfatase: sts.
* Androstenedione <=> 11beta-Hydroxyandrost-4-ene-3,17-dione. 2 Reduced adrenal ferredoxin + Androstenedione + Oxygen + 2 H+ <=> 11beta-Hydroxyandrost-4-ene-3,17-dione + 2 Oxidized adrenal ferredoxin + H2O (R02725, EC 1.14.15.4). Catalysed by steroid 11beta-monooxygenase: 134023661.
* 11beta-Hydroxyandrost-4-ene-3,17-dione <=> Adrenosterone. 11beta-Hydroxyandrost-4-ene-3,17-dione + NADP+ <=> Adrenosterone + NADPH + H+ (R04758, EC 1.1.1.146). Catalysed by corticosteroid 11-beta-dehydrogenase isozyme 1: hsd11b1la, 134037116.
* Androstenedione <=> 5alpha-Androstane-3,17-dione. 5alpha-Androstane-3,17-dione + NADP+ <=> Androstenedione + NADPH + H+ (R10242, EC 1.3.1.22). Catalysed by 3-oxo-5-alpha-steroid 4-dehydrogenase 1: srd5a1; 3-oxo-5-alpha-steroid 4-dehydrogenase 2: srd5a2a, srd5a2b; 3-oxo-5-alpha-steroid 4-dehydrogenase 3 / polyprenol reductase: srd5a3.
* 5alpha-Androstane-3,17-dione <=> Dihydrotestosterone. 5alpha-Androstane-3,17-dione + NADPH + H+ <=> Dihydrotestosterone + NADP+ (R13220, EC 1.1.1.64). Catalysed by testosterone 17beta-dehydrogenase (NADP+): hsd17b3.
* Androsterone <=> 5alpha-Androstane-3,17-dione. Androsterone + NAD+ <=> 5alpha-Androstane-3,17-dione + NADH + H+ (R02476, EC 1.1.1.-). Catalysed by 11-cis-retinol dehydrogenase / 3alpha-hydroxysteroid dehydrogenase: rdh5.
* Androsterone <=> Androsterone glucuronide. Androsterone + UDP-glucuronate <=> Androsterone glucuronide + UDP (R02478, EC 2.4.1.17). Catalysed by glucuronosyltransferase: 134016462, 134016463, 134016466, 134021530, 134028548, 134031083.
* Progesterone <=> 5beta-Pregnane-3,20-dione. 5beta-Pregnane-3,20-dione + Acceptor <=> Progesterone + Reduced acceptor (R02215, EC 1.3.99.6). Catalysed by 3-oxo-5-beta-steroid 4-dehydrogenase: 134020794.
* Progesterone <=> 11beta-Hydroxyprogesterone. Progesterone + 2 Reduced ferredoxin + Oxygen + 2 H+ <=> 11beta-Hydroxyprogesterone + 2 Oxidized ferredoxin + H2O (R02218, EC 1.14.15.4). Catalysed by steroid 11beta-monooxygenase: 134023661.
* 11beta-Hydroxyprogesterone <=> Corticosterone. 11beta-Hydroxyprogesterone + [Reduced NADPH---hemoprotein reductase] + Oxygen <=> Corticosterone + [Oxidized NADPH---hemoprotein reductase] + H2O (R03849, EC 1.14.14.16). Catalysed by steroid 21-monooxygenase: cyp21a2.
* Progesterone <=> 5beta-Pregnane-3,20-dione. Progesterone + NADPH + H+ <=> 5beta-Pregnane-3,20-dione + NADP+ (R02219, EC 1.3.1.3). Catalysed by 3-oxo-5-beta-steroid 4-dehydrogenase: 134020794.
* Dehydroepiandrosterone <=> Dehydroepiandrosterone sulfate. Dehydroepiandrosterone sulfate + H2O <=> Dehydroepiandrosterone + Sulfate (R03404, EC 3.1.6.2). Catalysed by steryl-sulfatase: sts.
* Estrone <=> Estradiol-17beta. Estradiol-17beta + NAD+ <=> Estrone + NADH + H+ (R02352, EC 1.1.1.62). Catalysed by 17beta-estradiol 17-dehydrogenase: hsd17b1 (134007598); 17beta-estradiol 17-dehydrogenase / very-long-chain 3-oxoacyl-CoA reductase: hsd17b12a (134021364), hsd17b12b (134027846), hsd20b2 (134039537); 17beta-estradiol 17-dehydrogenase / 3alpha(17beta)-hydroxysteroid dehydrogenase (NAD+): hsd17b2; 17beta-estradiol 17-dehydrogenase / 3alpha(17beta)-hydroxysteroid dehydrogenase (NAD+) / 3-oxoacyl-[acyl-carrier protein] reductase alpha subunit: hsd17b8; 17beta-estradiol 17-dehydrogenase / 3beta-hydroxysteroid 3-dehydrogenase: hsd17b7.
* Testosterone <=> Androstenediol. Testosterone + H+ + NADH <=> Androstenediol + NAD+ (R02499, EC 1.1.1.145, 5.3.3.1). Catalysed by 3beta-hydroxy-Delta5-steroid dehydrogenase / steroid Delta-isomerase: hsd3b1.
* Estriol <=> 16alpha-Hydroxyestrone. Estriol + NAD+ <=> 16alpha-Hydroxyestrone + NADH + H+ (R04681, EC 1.1.1.62). Catalysed by 17beta-estradiol 17-dehydrogenase: hsd17b1; 17beta-estradiol 17-dehydrogenase / very-long-chain 3-oxoacyl-CoA reductase: hsd17b12a, hsd17b12b, hsd20b2; 17beta-estradiol 17-dehydrogenase / 3alpha(17beta)-hydroxysteroid dehydrogenase (NAD+): hsd17b2; 17beta-estradiol 17-dehydrogenase / 3alpha(17beta)-hydroxysteroid dehydrogenase (NAD+) / 3-oxoacyl-[acyl-carrier protein] reductase alpha subunit: hsd17b8; 17beta-estradiol 17-dehydrogenase / 3beta-hydroxysteroid 3-dehydrogenase: hsd17b7.
* Estriol <=> 16alpha-Hydroxyestrone. Estriol + NADP+ <=> 16alpha-Hydroxyestrone + NADPH + H+ (R04682, EC 1.1.1.62). Catalysed by 17beta-estradiol 17-dehydrogenase: hsd17b1; 17beta-estradiol 17-dehydrogenase / very-long-chain 3-oxoacyl-CoA reductase: hsd17b12a, hsd17b12b, hsd20b2; 17beta-estradiol 17-dehydrogenase / 3alpha(17beta)-hydroxysteroid dehydrogenase (NAD+): hsd17b2; 17beta-estradiol 17-dehydrogenase / 3alpha(17beta)-hydroxysteroid dehydrogenase (NAD+) / 3-oxoacyl-[acyl-carrier protein] reductase alpha subunit: hsd17b8; 17beta-estradiol 17-dehydrogenase / 3beta-hydroxysteroid 3-dehydrogenase: hsd17b7.
* Estrone <=> Estradiol-17beta. Estradiol-17beta + NADP+ <=> Estrone + NADPH + H+ (R02353, EC 1.1.1.62). Catalysed by 17beta-estradiol 17-dehydrogenase: hsd17b1; 17beta-estradiol 17-dehydrogenase / very-long-chain 3-oxoacyl-CoA reductase: hsd17b12a, hsd17b12b, hsd20b2; 17beta-estradiol 17-dehydrogenase / 3alpha(17beta)-hydroxysteroid dehydrogenase (NAD+): hsd17b2; 17beta-estradiol 17-dehydrogenase / 3alpha(17beta)-hydroxysteroid dehydrogenase (NAD+) / 3-oxoacyl-[acyl-carrier protein] reductase alpha subunit: hsd17b8; 17beta-estradiol 17-dehydrogenase / 3beta-hydroxysteroid 3-dehydrogenase: hsd17b7.
* Thymine <=> Thymidine. Thymidine + Orthophosphate <=> Thymine + 2-Deoxy-D-ribose 1-phosphate (R01570, EC 2.4.2.4). Catalysed by thymidine phosphorylase: tymp (134038110).
* Thymidine <=> dTMP. ATP + Thymidine <=> ADP + dTMP (R01567, EC 2.7.1.21). Catalysed by thymidine kinase: tk1 (134016573), tk2 (134028366).
* dTMP <=> dTDP. dTDP + H2O <=> dTMP + Orthophosphate (R02092, EC 3.6.1.5). Catalysed by apyrase: entpd3, entpd8, entpd1.
* dTDP <=> dTTP. dTTP + H2O <=> dTDP + Orthophosphate (R02095, EC 3.6.1.5). Catalysed by apyrase: entpd3, entpd8, entpd1.
* dTTP <=> dTMP. dTTP + H2O <=> dTMP + Diphosphate (R11323, EC 3.6.1.9, 3.6.1.-). Catalysed by ectonucleotide pyrophosphatase/phosphodiesterase family member 1/3: enpp1, 134041077; putative bifunctional nucleoside triphosphate pyrophosphatase / methyltransferase: asmtl.
* Thymidine <=> dTMP. dTMP + H2O <=> Thymidine + Orthophosphate (R01569, EC 3.1.3.5, 3.1.3.89). Catalysed by 5'-deoxynucleotidase: hddc2; 5'-nucleotidase: nt5e, 134026257.
* Thomsen-Friedenreich antigen <=> Sialyl T antigen. CMP-N-acetylneuraminate + Thomsen-Friedenreich antigen <=> CMP + Sialyl T antigen (R05913, EC 2.4.3.4). Catalysed by beta-galactoside alpha-2,3-sialyltransferase (sialyltransferase 4A): 134006680; beta-galactoside alpha-2,3-sialyltransferase (sialyltransferase 4B): st3gal2 (134020607).
* Sialyl T antigen <=> (Gal)1 (GalNAc)1 (Neu5Ac)2 (Ser/Thr)1. CMP-N-acetylneuraminate + Sialyl T antigen <=> CMP + G00027 (R05914, EC 2.4.3.3, 2.4.3.7). Catalysed by N-acetylgalactosaminide alpha-2,6-sialyltransferase (sialyltransferase 7C): st6galnac3 (134036834); N-acetylgalactosaminide alpha-2,6-sialyltransferase (sialyltransferase 7D): st6galnac4 (134034137); alpha-N-acetylgalactosaminide alpha-2,6-sialyltransferase (sialyltransferase 7A): 134031497; alpha-N-acetylgalactosaminide alpha-2,6-sialyltransferase (sialyltransferase 7B): st6galnac (134030850), st6galnac2 (134040456).
* (GalNAc)1 (GlcNAc)1 (Ser/Thr)1 <=> (Gal)1 (GalNAc)1 (GlcNAc)1 (Ser/Thr)1. UDP-D-galactose + G00031 <=> UDP + G00032 (R07628, EC 2.4.1.-). Catalysed by beta-1,4-galactosyltransferase 5: 134018459.
* Biotin <=> Biotinyl-5'-AMP. ATP + Biotin <=> Diphosphate + Biotinyl-5'-AMP (R01074, EC 6.3.4.10, 6.3.4.11, 6.3.4.15, 6.3.4.9). Catalysed by biotin---protein ligase: hlcs (134039288).
* Biotinyl-5'-AMP <=> Holo-[carboxylase]. Biotinyl-5'-AMP + Apo-[carboxylase] <=> AMP + Holo-[carboxylase] (R05145, EC 6.3.4.10, 6.3.4.11, 6.3.4.15, 6.3.4.9). Catalysed by biotin---protein ligase: hlcs.
* HCO3- <=> CO2. HCO3- + H+ <=> CO2 + H2O (R10092, EC 4.2.1.1). Catalysed by carbonic anhydrase: ca6 (134019223), 134019239, ca5a (134021226), ca12 (134021476), ca14 (134023676), ca7 (134028373), car15 (134033739), ca8 (134036372), ca9 (134038942); carbonic anhydrase 2: 134034692, cahz (134036397); carbonic anhydrase 4: ca4b (134029102), ca15b (134031604), ca4a (134039815), ca4c (134040046).
* Starch <=> alpha-D-Glucose. Starch + H2O <=> D-Glucose + Starch (R01790, EC 3.2.1.3). Catalysed by maltase-glucoamylase: si.
* Starch <=> Dextrin. Starch <=> Dextrin + Maltose (R02112, EC 3.2.1.1). Catalysed by alpha-amylase: 134035113, amy2a (134036840).
* Maltodextrin <=> Maltose. Maltodextrin + H2O <=> Maltose (R11262, EC 3.2.1.1). Catalysed by alpha-amylase: 134035113, amy2a.
* Maltose <=> D-Glucose. Maltose + H2O <=> 2 D-Glucose (R00028, EC 3.2.1.20). Catalysed by maltase-glucoamylase: si; lysosomal alpha-glucosidase: gaa2, gaa; neutral alpha-glucosidase C: ganc.
* S-Adenosyl-L-homocysteine <=> S-Adenosyl-L-methionine. S-Adenosyl-L-methionine + Glycine <=> S-Adenosyl-L-homocysteine + Sarcosine (R00367, EC 2.1.1.20). Catalysed by glycine N-methyltransferase: gnmt (134027196).
* 6-Lactoyl-5,6,7,8-tetrahydropterin <=> Tetrahydrobiopterin. Tetrahydrobiopterin + NADP+ <=> 6-Lactoyl-5,6,7,8-tetrahydropterin + NADPH + H+ (R01813, EC 1.1.1.153). Catalysed by sepiapterin reductase: 134034100.
* Tetrahydrobiopterin <=> Dihydrobiopterin. Dihydrobiopterin + NADH + H+ <=> Tetrahydrobiopterin + NAD+ (R01793, EC 1.5.1.34). Catalysed by dihydropteridine reductase: qdpra (134032204), 134034001.
* 7,8-Dihydrobiopterin <=> Sepiapterin. 7,8-Dihydrobiopterin + NADP+ <=> Sepiapterin + NADPH + H+ (R02975, EC 1.1.1.153). Catalysed by sepiapterin reductase: 134034100.
* Tetrahydrobiopterin <=> Dihydrobiopterin. Dihydrobiopterin + NADPH + H+ <=> Tetrahydrobiopterin + NADP+ (R01794, EC 1.5.1.34). Catalysed by dihydropteridine reductase: qdpra, 134034001.
* Tetrahydrobiopterin <=> 4a-Hydroxytetrahydrobiopterin. L-Phenylalanine + Tetrahydrobiopterin + Oxygen <=> L-Tyrosine + 4a-Hydroxytetrahydrobiopterin (R07211, EC 1.14.16.1). Catalysed by phenylalanine-4-hydroxylase: pah.
* 4a-Hydroxytetrahydrobiopterin <=> Dihydrobiopterin. 4a-Hydroxytetrahydrobiopterin <=> Dihydrobiopterin + H2O (R04734, EC 4.2.1.96). Catalysed by 4a-hydroxytetrahydrobiopterin dehydratase: 134013829, pcbd1 (134022439).
* Tetrahydrobiopterin <=> 4a-Hydroxytetrahydrobiopterin. L-Tyrosine + Tetrahydrobiopterin + Oxygen <=> 3,4-Dihydroxy-L-phenylalanine + 4a-Hydroxytetrahydrobiopterin (R07212, EC 1.14.16.2). Catalysed by tyrosine 3-monooxygenase: th, th2.
* Tetrahydrobiopterin <=> 4a-Hydroxytetrahydrobiopterin. L-Tryptophan + Tetrahydrobiopterin + Oxygen <=> 5-Hydroxy-L-tryptophan + 4a-Hydroxytetrahydrobiopterin (R07213, EC 1.14.16.4). Catalysed by tryptophan 5-monooxygenase: tph1a, tph2, 134027827.
* 6-(1'-Hydroxy-2'-oxopropyl)-tetrahydropterin <=> 6-Pyruvoyltetrahydropterin. 6-(1'-Hydroxy-2'-oxopropyl)-tetrahydropterin + NADP+ <=> 6-Pyruvoyltetrahydropterin + NADPH + H+ (R11763, EC 1.1.1.153). Catalysed by sepiapterin reductase: 134034100.
* Tetrahydrobiopterin <=> 7,8-Dihydrobiopterin. Tetrahydrobiopterin + NADP+ <=> 7,8-Dihydrobiopterin + NADPH + H+ (R11765, EC 1.5.1.3). Catalysed by dihydrofolate reductase: dhfr, zgc:153031.
* Naringenin <=> Naringenin 7-O-beta-D-glucoside. Naringenin 7-O-beta-D-glucoside + H2O <=> Naringenin + beta-D-Glucose (R13081, EC 3.2.1.21). Catalysed by beta-glucosidase: gba3.
* N-Acetylneuraminate <=> N-Acetyl-D-mannosamine. N-Acetylneuraminate <=> N-Acetyl-D-mannosamine + Pyruvate (R01811, EC 4.1.3.3). Catalysed by N-acetylneuraminate lyase: npl (134008919).
* Tyramine <=> 4-Hydroxyphenylacetaldehyde. Tyramine + H2O + Oxygen <=> 4-Hydroxyphenylacetaldehyde + Ammonia + Hydrogen peroxide (R02382, EC 1.4.3.21, 1.4.3.4). Catalysed by monoamine oxidase: maoa, si:ch211-127i16.2; primary-amine oxidase: aoc2.
* Very-long-chain acyl-CoA <=> Very-long-chain trans-2,3-dehydroacyl-CoA. Very-long-chain acyl-CoA + NADP+ <=> Very-long-chain trans-2,3-dehydroacyl-CoA + NADPH + H+ (R10828, EC 1.3.1.93). Catalysed by very-long-chain enoyl-CoA reductase: tecra (134010235), tecrb (134016263), tecrl2a (134034786), 134036825.
* 1,3-Diaminopropane <=> 3-Aminopropanal. 1,3-Diaminopropane + Oxygen + H2O <=> 3-Aminopropanal + Ammonia + Hydrogen peroxide (R03139, EC 1.4.3.21). Catalysed by primary-amine oxidase: aoc2.
* (S)-4-Hydroxymandelonitrile <=> Dhurrin. Dhurrin + H2O <=> (S)-4-Hydroxymandelonitrile + beta-D-Glucose (R10035, EC 3.2.1.21). Catalysed by beta-glucosidase: gba3.
* Sphinganine <=> Sphinganine 1-phosphate. ATP + Sphinganine <=> ADP + Sphinganine 1-phosphate (R02976, EC 2.7.1.91). Catalysed by sphingosine kinase: 134008833, sphk2.
* Sphinganine 1-phosphate <=> Ethanolamine phosphate. Sphinganine 1-phosphate <=> Ethanolamine phosphate + Hexadecanal (R02464, EC 4.1.2.27). Catalysed by sphinganine-1-phosphate aldolase: sgpl1.
* Ethanolamine phosphate <=> Acetaldehyde. Ethanolamine phosphate + H2O <=> Acetaldehyde + Ammonia + Orthophosphate (R00748, EC 4.2.3.2). Catalysed by ethanolamine-phosphate phospho-lyase: etnppl (134009747).
* Sphinganine <=> Dihydroceramide. Dihydroceramide + H2O <=> Fatty acid + Sphinganine (R06518, EC 3.5.1.23). Catalysed by dihydroceramidase: acer3 (134039861); acid ceramidase: asah1b; neutral ceramidase: asah2.
* Sphinganine <=> Sphinganine 1-phosphate. Sphinganine 1-phosphate + H2O <=> Sphinganine + Orthophosphate (R06520, EC 3.1.3.4). Catalysed by phospholipid phosphatase: ppap2d, plpp3, 134012022, plpp2b, 134026841, plpp1a, 134036033; sphingosine-1-phosphate phosphatase 1: 134024843, sgpp1b (134026535); sphingosine-1-phosphate phosphotase 2: sgpp2 (134028823).
* Phytosphingosine <=> Phytoceramide. Phytoceramide + H2O <=> Fatty acid + Phytosphingosine (R06528, EC 3.5.1.23). Catalysed by acid ceramidase: asah1b; neutral ceramidase: asah2.
* N-Acylsphingosine <=> Ceramide 1-phosphate. ATP + N-Acylsphingosine <=> ADP + Ceramide 1-phosphate (R01495, EC 2.7.1.138). Catalysed by ceramide kinase: zgc:158263 (134018570), cerk (134021244).
* N-Acylsphingosine <=> Sphingosine. Acyl-CoA + Sphingosine <=> CoA + N-Acylsphingosine (R01496, EC 2.3.1.291, 2.3.1.297, 2.3.1.298, 2.3.1.299). Catalysed by sphingoid base N-stearoyltransferase: cers1; sphingoid base N-palmitoyltransferase: cers6, 134018817, cers5; very-long-chain ceramide synthase: cers4a, cers2b, 134036732, cers2a; very-long-chain ceramide synthase / ultra-long-chain ceramide synthase: cers3b, cers3a.
* Sphingosine <=> Psychosine. UDP-alpha-D-galactose + Sphingosine <=> UDP + Psychosine (R01928, EC 2.4.1.47). Catalysed by ceramide galactosyltransferase: ugt8.
* Sphingosine <=> Sphingosine 1-phosphate. Sphingosine 1-phosphate + H2O <=> Sphingosine + Orthophosphate (R06521, EC 3.1.3.4). Catalysed by phospholipid phosphatase: ppap2d, plpp3, 134012022, plpp2b, 134026841, plpp1a, 134036033; sphingosine-1-phosphate phosphatase 1: 134024843, sgpp1b; sphingosine-1-phosphate phosphotase 2: sgpp2.
* Sphingosine <=> Psychosine. Psychosine + H2O <=> D-Galactose + Sphingosine (R13179, EC 3.2.1.46). Catalysed by galactosylceramidase: galcb (134026788).
* N-Acylsphingosine <=> Glucosylceramide. Glucosylceramide + H2O <=> D-Glucose + N-Acylsphingosine (R01498, EC 3.2.1.45). Catalysed by glucosylceramidase: gba1 (134023679); non-lysosomal glucosylceramidase: gba2 (134009753).
* N-Acylsphingosine <=> Sphingomyelin. Sphingomyelin + H2O <=> N-Acylsphingosine + Choline phosphate (R02541, EC 3.1.4.12). Catalysed by sphingomyelin phosphodiesterase: smpd1 (134039165); sphingomyelin phosphodiesterase 2: smpd2b (134029317); sphingomyelin phosphodiesterase 3: smpd3 (134020917), smpd5 (134024231), 134037485; sphingomyelin phosphodiesterase 4: smpd4 (134038581); ectonucleotide pyrophosphatase/phosphodiesterase family member 7: 134015747, zgc:153896 (134023268), 134040092.
* N-Acylsphingosine <=> Galactosylceramide. Galactosylceramide + H2O <=> D-Galactose + N-Acylsphingosine (R03617, EC 3.2.1.46). Catalysed by galactosylceramidase: galcb.
* Galactosylceramide <=> GM4. Galactosylceramide + N-Acetylneuraminate <=> GM4 + H2O (R04018, EC 3.2.1.18). Catalysed by sialidase-1: neu1 (134006797); sialidase-2/3/4: neu4 (134029557), neu3.1 (134039514).
* Galactosylceramide <=> Sulfatide. Sulfatide + H2O <=> Galactosylceramide + Sulfate (R04856, EC 3.1.6.8). Catalysed by arylsulfatase A: arsa (134021439).
* N-Acylsphingosine <=> Ceramide 1-phosphate. Ceramide 1-phosphate + H2O <=> N-Acylsphingosine + Orthophosphate (R06522, EC 3.1.3.4). Catalysed by phospholipid phosphatase: ppap2d, plpp3, 134012022, plpp2b, 134026841, plpp1a, 134036033; sphingosine-1-phosphate phosphatase 1: 134024843, sgpp1b; sphingosine-1-phosphate phosphotase 2: sgpp2.
* N-Acylsphingosine <=> Sphingomyelin. N-Acylsphingosine + Phosphatidylcholine <=> Sphingomyelin + 1,2-Diacyl-sn-glycerol (R08969, EC 2.7.8.27). Catalysed by sphingomyelin synthase / ceramide phosphoethanolamine synthase / phosphatidylethanolamine phospholipase C: sgms2b (134009530), sgms1a (134022352), sgms1b (134031593), sgms2a (134033962).
* S-(Hydroxymethyl)glutathione <=> S-Formylglutathione. S-(Hydroxymethyl)glutathione + NAD+ <=> S-Formylglutathione + NADH + H+ (R06983, EC 1.1.1.284). Catalysed by S-(hydroxymethyl)glutathione dehydrogenase / alcohol dehydrogenase: 134027141, adh5, 134032596.
* S-Formylglutathione <=> Formate. S-Formylglutathione + H2O <=> Formate + Glutathione (R00527, EC 3.1.2.12). Catalysed by S-formylglutathione hydrolase: esd (134017134).
* (GlcNAc)2 (Man)5 (Asn)1 <=> (GlcNAc)3 (Man)5 (Asn)1. UDP-N-acetyl-D-glucosamine + G00012 <=> UDP + G00013 (R05983, EC 2.4.1.101). Catalysed by alpha-1,3-mannosyl-glycoprotein beta-1,2-N-acetylglucosaminyltransferase: mgat1b (134007052), mgat1a (134023307).
* (GalNAc)2 (GlcA)1 (S)2 <=> DWA-2. G12336 + H2O <=> DWA-2 + N-Acetylgalactosamine 4-sulfate (R07825, EC 3.2.1.35). Catalysed by hyaluronoglucosaminidase: si:dkey-72l14.3, hyal3, hyal1, hyal2a, 134020653, hyal4, hyal6, 134021258, 134026592, 134038075.
* Molybdoenzyme molybdenum cofactor <=> Thio-molybdenum cofactor. Molybdoenzyme molybdenum cofactor + L-Cysteine + Reduced acceptor + H+ <=> Thio-molybdenum cofactor + L-Alanine + H2O + Acceptor (R11583, EC 2.8.1.9). Catalysed by molybdenum cofactor sulfurtransferase: mocos (134022424).
* Dopamine <=> 3,4-Dihydroxyphenylacetaldehyde. Dopamine + H2O + Oxygen <=> 3,4-Dihydroxyphenylacetaldehyde + Ammonia + Hydrogen peroxide (R04300, EC 1.4.3.21, 1.4.3.4). Catalysed by monoamine oxidase: maoa, si:ch211-127i16.2; primary-amine oxidase: aoc2.
* Dopamine <=> 3-Methoxytyramine. S-Adenosyl-L-methionine + Dopamine <=> S-Adenosyl-L-homocysteine + 3-Methoxytyramine (R04301, EC 2.1.1.6). Catalysed by catechol O-methyltransferase: comta (134019194), tomt (134029201), 134033073.
* 3-Methoxytyramine <=> 3-Methoxy-4-hydroxyphenylacetaldehyde. 3-Methoxytyramine + H2O + Oxygen <=> 3-Methoxy-4-hydroxyphenylacetaldehyde + Hydrogen peroxide + Ammonia (R04890, EC 1.4.3.4). Catalysed by monoamine oxidase: maoa, si:ch211-127i16.2.
* 3-Methoxy-4-hydroxyphenylacetaldehyde <=> Homovanillate. 3-Methoxy-4-hydroxyphenylacetaldehyde + NAD+ + H2O <=> Homovanillate + NADH + H+ (R04888, EC 1.2.1.5). Catalysed by aldehyde dehydrogenase (NAD(P)+): aldh3b1, aldh3b4.
* Homovanillate <=> 3,4-Dihydroxyphenylacetate. S-Adenosyl-L-methionine + 3,4-Dihydroxyphenylacetate <=> S-Adenosyl-L-homocysteine + Homovanillate (R03304, EC 2.1.1.6). Catalysed by catechol O-methyltransferase: comta, tomt, 134033073.
* 3-Methoxy-4-hydroxyphenylacetaldehyde <=> Homovanillate. 3-Methoxy-4-hydroxyphenylacetaldehyde + NADP+ + H2O <=> Homovanillate + NADPH + H+ (R04889, EC 1.2.1.5). Catalysed by aldehyde dehydrogenase (NAD(P)+): aldh3b1, aldh3b4.
* 5-Oxoproline <=> L-Glutamate. ATP + 5-Oxoproline + 2 H2O <=> ADP + Orthophosphate + L-Glutamate (R00251, EC 3.5.2.9). Catalysed by 5-oxoprolinase (ATP-hydrolysing): oplah (134034980).
* Propanoate <=> Propanoyl-CoA. ATP + Propanoate + CoA <=> AMP + Diphosphate + Propanoyl-CoA (R00925, EC 6.2.1.1, 6.2.1.17). Catalysed by acetyl-CoA synthetase: acss2, acss1, 134025430, acss2l; propionyl-CoA synthetase: acss3 (134037750).
* D-Tagatose 6-phosphate <=> D-Tagatose 1,6-bisphosphate. D-Tagatose 6-phosphate + ATP <=> D-Tagatose 1,6-bisphosphate + ADP (R03236, EC 2.7.1.11). Catalysed by 6-phosphofructokinase 1: pfkla, pfkma, pfkmb, pfkpa, 134036999.
* D-Tagatose 6-phosphate <=> D-Tagatose 1,6-bisphosphate. CTP + D-Tagatose 6-phosphate <=> CDP + D-Tagatose 1,6-bisphosphate (R03237, EC 2.7.1.11). Catalysed by 6-phosphofructokinase 1: pfkla, pfkma, pfkmb, pfkpa, 134036999.
* D-Tagatose 6-phosphate <=> D-Tagatose 1,6-bisphosphate. UTP + D-Tagatose 6-phosphate <=> UDP + D-Tagatose 1,6-bisphosphate (R03238, EC 2.7.1.11). Catalysed by 6-phosphofructokinase 1: pfkla, pfkma, pfkmb, pfkpa, 134036999.
* D-Tagatose 6-phosphate <=> D-Tagatose 1,6-bisphosphate. ITP + D-Tagatose 6-phosphate <=> IDP + D-Tagatose 1,6-bisphosphate (R03239, EC 2.7.1.11). Catalysed by 6-phosphofructokinase 1: pfkla, pfkma, pfkmb, pfkpa, 134036999.
* D-myo-Inositol 1,4,5-trisphosphate <=> 1D-myo-Inositol 1,4-bisphosphate. D-myo-Inositol 1,4,5-trisphosphate + H2O <=> 1D-myo-Inositol 1,4-bisphosphate + Orthophosphate (R03394, EC 3.1.3.56). Catalysed by inositol polyphosphate 5-phosphatase INPP5A: inpp5l, inpp5a; inositol polyphosphate 5-phosphatase INPP5J/K: inpp5jb, inpp5ka, inpp5ja, inpp5kb.
* 1D-myo-Inositol 1,4-bisphosphate <=> myo-Inositol 4-phosphate. 1D-myo-Inositol 1,4-bisphosphate + H2O <=> myo-Inositol 4-phosphate + Orthophosphate (R03393, EC 3.1.3.57). Catalysed by inositol polyphosphate 1-phosphatase: inpp1.
* myo-Inositol 4-phosphate <=> myo-Inositol. myo-Inositol 4-phosphate + H2O <=> myo-Inositol + Orthophosphate (R01186, EC 3.1.3.25). Catalysed by myo-inositol-1(or 4)-monophosphatase: 134035203, impa1.
* D-myo-Inositol 1,4,5-trisphosphate <=> 1D-myo-Inositol 1,3,4,5-tetrakisphosphate. 1D-myo-Inositol 1,3,4,5-tetrakisphosphate + H2O <=> D-myo-Inositol 1,4,5-trisphosphate + Orthophosphate (R03434, EC 3.1.3.62). Catalysed by multiple inositol-polyphosphate phosphatase / 2,3-bisphosphoglycerate 3-phosphatase: 134022336, minpp1b.
* 1D-myo-Inositol 1,3,4,5-tetrakisphosphate <=> 1D-myo-Inositol 1,3,4-trisphosphate. ATP + 1D-myo-Inositol 1,3,4-trisphosphate <=> ADP + 1D-myo-Inositol 1,3,4,5-tetrakisphosphate (R03428, EC 2.7.1.159). Catalysed by inositol-1,3,4-trisphosphate 5/6-kinase / inositol-tetrakisphosphate 1-kinase: itpk1a, itpk1b, 134029528.
* D-myo-Inositol 1,4,5-trisphosphate <=> 1D-myo-Inositol 1,4,5,6-tetrakisphosphate. ATP + D-myo-Inositol 1,4,5-trisphosphate <=> ADP + 1D-myo-Inositol 1,4,5,6-tetrakisphosphate (R05800, EC 2.7.1.151). Catalysed by inositol-polyphosphate multikinase: ipmkb.
* 1D-myo-Inositol 1,4,5,6-tetrakisphosphate <=> 1D-myo-Inositol 1,3,4,5,6-pentakisphosphate. ATP + 1D-myo-Inositol 1,4,5,6-tetrakisphosphate <=> ADP + 1D-myo-Inositol 1,3,4,5,6-pentakisphosphate (R05801, EC 2.7.1.151). Catalysed by inositol-polyphosphate multikinase: ipmkb.
* Putrescine <=> 4-Aminobutyraldehyde. Putrescine + Oxygen + H2O <=> 4-Aminobutyraldehyde + Ammonia + Hydrogen peroxide (R01151, EC 1.4.3.22). Catalysed by diamine oxidase: aoc1.
* 4-Aminobutyraldehyde <=> 4-Aminobutanoate. 4-Aminobutyraldehyde + NADP+ + H2O <=> 4-Aminobutanoate + NADPH + H+ (R01986, EC 1.2.1.3). Catalysed by aldehyde dehydrogenase (NAD+): aldh16a1, 134023437, 134029259, 134029494, aldh3a2b; aldehyde dehydrogenase family 9 member A1: 134012841, aldh9a1b; aldehyde dehydrogenase family 7 member A1: aldh7a1.
* 4-Aminobutyraldehyde <=> 4-Aminobutanoate. 4-Aminobutyraldehyde + NAD+ + H2O <=> 4-Aminobutanoate + NADH + H+ (R02549, EC 1.2.1.3). Catalysed by aldehyde dehydrogenase (NAD+): aldh16a1, 134023437, 134029259, 134029494, aldh3a2b; aldehyde dehydrogenase family 9 member A1: 134012841, aldh9a1b; aldehyde dehydrogenase family 7 member A1: aldh7a1.
* N-Methylputrescine <=> 1-Methylpyrrolinium. N-Methylputrescine + Oxygen + H+ <=> 1-Methylpyrrolinium + Hydrogen peroxide + Ammonia (R04027, EC 1.4.3.21). Catalysed by primary-amine oxidase: aoc2.
* Putrescine <=> N-Acetylputrescine. Acetyl-CoA + Putrescine <=> CoA + N-Acetylputrescine (R01154, EC 2.3.1.57). Catalysed by diamine N-acetyltransferase: sat2a.1 (134009986), sat1a.2 (134013985), 134034918, sat2b (134039382).
* Spermidine <=> Spermine. S-Adenosylmethioninamine + Spermidine <=> 5'-Methylthioadenosine + Spermine (R02869, EC 2.5.1.22). Catalysed by spermine synthase: sms (134039578).
* 5-Hydroxy-L-tryptophan <=> 5-Hydroxy-N-formylkynurenine. 5-Hydroxy-L-tryptophan + Oxygen <=> 5-Hydroxy-N-formylkynurenine (R02702, EC 1.13.11.52). Catalysed by indoleamine 2,3-dioxygenase: ido1, 134022765.
* 5-Hydroxy-N-formylkynurenine <=> 5-Hydroxykynurenine. 5-Hydroxy-N-formylkynurenine + H2O <=> 5-Hydroxykynurenine + Formate (R04911, EC 3.5.1.9). Catalysed by arylformamidase: afmid.
* L-Noradrenaline <=> 3,4-Dihydroxymandelaldehyde. L-Noradrenaline + H2O + Oxygen <=> 3,4-Dihydroxymandelaldehyde + Ammonia + Hydrogen peroxide (R02532, EC 1.4.3.4). Catalysed by monoamine oxidase: maoa, si:ch211-127i16.2.
* 3,4-Dihydroxymandelaldehyde <=> L-Adrenaline. L-Adrenaline + H2O + Oxygen <=> 3,4-Dihydroxymandelaldehyde + Methylamine + Hydrogen peroxide (R02919, EC 1.4.3.4). Catalysed by monoamine oxidase: maoa, si:ch211-127i16.2.
* L-Adrenaline <=> L-Metanephrine. S-Adenosyl-L-methionine + L-Adrenaline <=> S-Adenosyl-L-homocysteine + L-Metanephrine (R02920, EC 2.1.1.6). Catalysed by catechol O-methyltransferase: comta, tomt, 134033073.
* L-Metanephrine <=> 3-Methoxy-4-hydroxyphenylglycolaldehyde. L-Metanephrine + H2O + Oxygen <=> 3-Methoxy-4-hydroxyphenylglycolaldehyde + Hydrogen peroxide + Methylamine (R04894, EC 1.4.3.4). Catalysed by monoamine oxidase: maoa, si:ch211-127i16.2.
* 3-Methoxy-4-hydroxyphenylglycolaldehyde <=> 3-Methoxy-4-hydroxymandelate. 3-Methoxy-4-hydroxyphenylglycolaldehyde + NAD+ + H2O <=> 3-Methoxy-4-hydroxymandelate + NADH + H+ (R04891, EC 1.2.1.5). Catalysed by aldehyde dehydrogenase (NAD(P)+): aldh3b1, aldh3b4.
* 3-Methoxy-4-hydroxyphenylglycolaldehyde <=> 3-Methoxy-4-hydroxymandelate. 3-Methoxy-4-hydroxyphenylglycolaldehyde + NADP+ + H2O <=> 3-Methoxy-4-hydroxymandelate + NADPH + H+ (R04892, EC 1.2.1.5). Catalysed by aldehyde dehydrogenase (NAD(P)+): aldh3b1, aldh3b4.
* 3,4-Dihydroxymandelaldehyde <=> 3,4-Dihydroxyphenylethyleneglycol. 3,4-Dihydroxyphenylethyleneglycol + NAD+ <=> 3,4-Dihydroxymandelaldehyde + NADH + H+ (R04880, EC 1.1.1.1). Catalysed by S-(hydroxymethyl)glutathione dehydrogenase / alcohol dehydrogenase: 134027141, adh5, 134032596.
* 3,4-Dihydroxyphenylethyleneglycol <=> 3-Methoxy-4-hydroxyphenylethyleneglycol. S-Adenosyl-L-methionine + 3,4-Dihydroxyphenylethyleneglycol <=> S-Adenosyl-L-homocysteine + 3-Methoxy-4-hydroxyphenylethyleneglycol (R04881, EC 2.1.1.6). Catalysed by catechol O-methyltransferase: comta, tomt, 134033073.
* 3,4-Dihydroxymandelaldehyde <=> 3,4-Dihydroxymandelate. 3,4-Dihydroxymandelaldehyde + NAD+ + H2O <=> 3,4-Dihydroxymandelate + NADH + H+ (R04882, EC 1.2.1.5). Catalysed by aldehyde dehydrogenase (NAD(P)+): aldh3b1, aldh3b4.
* 3,4-Dihydroxymandelate <=> 3-Methoxy-4-hydroxymandelate. S-Adenosyl-L-methionine + 3,4-Dihydroxymandelate <=> S-Adenosyl-L-homocysteine + 3-Methoxy-4-hydroxymandelate (R04887, EC 2.1.1.6). Catalysed by catechol O-methyltransferase: comta, tomt, 134033073.
* 3,4-Dihydroxymandelaldehyde <=> 3,4-Dihydroxymandelate. 3,4-Dihydroxymandelaldehyde + NADP+ + H2O <=> 3,4-Dihydroxymandelate + NADPH + H+ (R04883, EC 1.2.1.5). Catalysed by aldehyde dehydrogenase (NAD(P)+): aldh3b1, aldh3b4.
* L-Noradrenaline <=> L-Normetanephrine. S-Adenosyl-L-methionine + L-Noradrenaline <=> S-Adenosyl-L-homocysteine + L-Normetanephrine (R02534, EC 2.1.1.6). Catalysed by catechol O-methyltransferase: comta, tomt, 134033073.
* L-Normetanephrine <=> 3-Methoxy-4-hydroxyphenylglycolaldehyde. L-Normetanephrine + H2O + Oxygen <=> 3-Methoxy-4-hydroxyphenylglycolaldehyde + Ammonia + Hydrogen peroxide (R04893, EC 1.4.3.4). Catalysed by monoamine oxidase: maoa, si:ch211-127i16.2.
* L-Glutamate 5-semialdehyde <=> L-Glutamate. L-Glutamate 5-semialdehyde + NAD+ + H2O <=> L-Glutamate + NADH + H+ (R00245, EC 1.2.1.88). Catalysed by 1-pyrroline-5-carboxylate dehydrogenase: aldh4a1.
